HB (cumbof/muODE): pyrimidine deoxyribonucleotides de novo biosynthesis I
Organism: an organism or community that the file does not name
8 reactions and 7 genes.

- H2O + ATP => Phosphate + H+ + ADP in the cytosol. ATP phosphohydrolase (protein-secreting) (EC 7.1.2.2), encoded by DS996841_1_611 or DS996845_1_37 or DS996842_1_305 or DS996843_1_55. KEGG R00086; MetaNetX MNXR96131.
- ADP + 2'-Deoxy-5-hydroxymethylcytidine-5'-diphosphate <=> H+ + ATP + 5-Hydroxymethyldeoxycytidylate in the cytosol. ATP:5-hydroxymethyldeoxycytidylate phosphotransferase (EC 2.7.4.12, 2.7.4.13, 2.7.4.9), encoded by DS996845_1_28. KEGG R00140; MetaNetX MNXR106406.
- H+ + ATP + dGMP <=> ADP + dGDP in the cytosol. ATP:(d)GMP phosphotransferase (EC 2.7.4.12, 2.7.4.13, 2.7.4.9), encoded by DS996842_1_118 or DS996845_1_28. KEGG R02090; MetaNetX MNXR97320.
- H+ + ATP + dUMP <=> ADP + dUDP in the cytosol. ATP:dUMP phosphotransferase (EC 2.7.4.12, 2.7.4.13, 2.7.4.9), encoded by DS996845_1_28. KEGG R02098; MetaNetX MNXR105160.
- 5-10-Methylenetetrahydrofolate + dUMP => Dihydrofolate + dTMP in the cytosol. 5,10-Methylenetetrahydrofolate:dUMP C-methyltransferase (EC 2.1.1.45), encoded by DS996837_1_66. KEGG R02101; MetaNetX MNXR104889.
- H+ + ATP + dTMP <=> ADP + dTDP in the cytosol. ATP:dTMP phosphotransferase (EC 2.7.4.12, 2.7.4.13, 2.7.4.9), encoded by DS996845_1_28. KEGG R02094; MetaNetX MNXR97804.
- 5-10-Methylenetetrahydrofolate + dUMP + FMNH2 <=> H+ + FMN + Tetrahydrofolate + dTMP in the cytosol. TMDSf (EC 2.1.1.45), encoded by DS996837_1_66.
- ATP + Deoxynucleoside phosphate <=> ADP + Deoxynucleoside diphosphate in the cytosol. ATP:deoxynucleoside-phosphate phosphotransferase (EC 2.7.4.12, 2.7.4.13, 2.7.4.9), encoded by DS996845_1_28.

Genes: DS996841_1_611, DS996845_1_37, DS996842_1_305, DS996843_1_55, DS996845_1_28, DS996842_1_118, DS996837_1_66